Path2Models BMID000000141414: Purine metabolism
Organism: Legionella pneumophila serogroup 1 (strain 2300/99 Alcoy)
91 reactions and 116 genes.
The model assigns no subsystems; reactions are grouped by the KEGG pathway of their KEGG reaction, so a group may be only a fragment of its pathway. Arrows are two-way because the pipeline did not curate directions.

reaction | equation | compartment | EC | gene rule | PMID
MNXR4545_i: ATP:pyruvate 2-O-phosphotransferase | pyruvate + ATP <=> H(+) + ADP + phosphoenolpyruvate | intracellular | 2.7.1.40 | lpa_00206 or lpa_02250 or lpa_01225 or MetaCyc_GHRR_150_MONOMER | -
MNXR59149_i: GTP:pyruvate 2-O-phosphotransferase | H(+) + pyruvate + GTP <=> H(+) + GDP(2-) + phosphoenolpyruvate | intracellular | 2.7.1.40 | lpa_00206 or lpa_02250 | -
MNXR55888_i: 2'-Deoxyguanosine 5'-diphosphate:oxidized-thioredoxin 2'-oxidoreductase | thioredoxin + GDP(2-) <=> thioredoxin disulfide + H2O + dGDP | intracellular | 1.17.4.1 | lpa_02568 or lpa_02569 | -
MNXR55214_i: ATP:dGMP phosphotransferase | dGDP + ADP <=> ATP + dGMP(2-) | intracellular | 2.7.4.12, 2.7.4.8 | lpa_02929 | -
MNXR3881_i: 2'-Deoxyguanosine 5'-monophosphate phosphohydrolase | H2O + dGMP(2-) <=> 2'-deoxyguanosine + phosphate | intracellular | 3.1.3.2, 3.1.3.31, 3.1.3.5, 3.1.3.6, 3.6.1.11 | lpa_01914 or lpa_03910 | -
MNXR3905_i: dGTP triphosphohydrolase | H2O + dGTP(3-) <=> H(+) + triphosphate(4-) + 2'-deoxyguanosine | intracellular | 3.1.5.1 | lpa_02703 or MetaCyc_GHRR_1999_MONOMER | -
MNXR1527_i: ATP:deoxyguanosine 5'-phosphotransferase | H(+) + dGMP(2-) + ADP <=> ATP + 2'-deoxyguanosine | intracellular | 2.7.1.113, 2.7.1.74 | lpa_01914 or lpa_03910 | -
MNXR4525_i: Deoxyguanosine:orthophosphate ribosyltransferase | guanine + 2-deoxy-alpha-D-ribose 1-phosphate(2-) <=> 2'-deoxyguanosine + phosphate | intracellular | 2.4.2.1, 2.4.2.4 | - | -
MNXR3894_i: 2'-Deoxyguanosine 5'-triphosphate diphosphohydrolase | H2O + dGTP(3-) <=> H(+) + diphosphate(3-) + dGMP(2-) | intracellular | 3.5.4.25, 3.6.1.-, 3.6.1.19, 3.6.1.23, 3.6.1.55, 3.6.1.56 | lpa_03619 | -
MNXR55597_i: 5-phosphoribosylamine:diphosphate phospho-alpha-D-ribosyltransferase (glutamate-amidating) | H2O + L-glutamine zwitterion + 5-phosphoribosyl diphosphate <=> diphosphate(3-) + 5-phosphonato-D-ribosylaminium(1-) + L-glutamate | intracellular | 2.4.2.14 | lpa_02417 or MetaCyc_GHRR_1784_MONOMER | -
MNXR32727_i: Xanthosine-5'-phosphate:L-glutamine amido-ligase (AMP-forming) | H2O + 5'-xanthylate(2-) + ATP + L-glutamine zwitterion <=> 2 H(+) + diphosphate(3-) + GMP(3-) + AMP + L-glutamate | intracellular | 6.3.4.1, 6.3.5.2 | lpa_02490 or MetaCyc_GHRR_859_MONOMER or MetaCyc_GHRR_1352_MONOMER or MetaCyc_GHRR_2383_MONOMER or MetaCyc_GHRR_2799_MONOMER or MetaCyc_GHRR_2920_MONOMER or MetaCyc_GHRR_1837_MONOMER | -
MNXR55855_i: 5'-Phosphoribosylformylglycinamide:L-glutamine amido-ligase (ADP-forming) | H2O + ATP + L-glutamine zwitterion + N(2)-formyl-N(1)-(5-phospho-D-ribosyl)glycinamide(2-) <=> H(+) + 2-(Formamido)-N1-(5-prime-phosphoribosyl)acetamidine + ADP + L-glutamate + phosphate | intracellular | 6.3.5.3 | lpa_02421 or lpa_02423 or MetaCyc_GHRR_1786_MONOMER or MetaCyc_GHRR_1788_MONOMER | -
MNXR55853_i: 2-(Formamido)-N1-(5-phosphoribosyl)acetamidine cyclo-ligase (ADP-forming) | H(+) + ATP + 2-(Formamido)-N1-(5-prime-phosphoribosyl)acetamidine <=> H(+) + 5-amino-1-(5-phosphonato-D-ribosyl)imidazol-3-ium + ADP + phosphate | intracellular | 6.3.3.1 | lpa_02422 or MetaCyc_GHRR_1787_MONOMER | -
MNXR590_i: 5-amino-1-(5-phospho-D-ribosyl)imidazole:carbon-dioxide ligase (ADP-forming) | 2 H(+) + 5-carboxylatoamino-1-(5-O-phosphonato-D-ribosyl)imidazole(3-) + ADP + phosphate <=> ATP + 5-amino-1-(5-phosphonato-D-ribosyl)imidazol-3-ium + bicarbonate | intracellular | 6.3.4.18 | lpa_00400 or MetaCyc_GHRR_280_MONOMER | -
MNXR592_i: 1-(5-phospho-D-ribosyl)-5-amino-4-imidazolecarboxylate carboxy-lyase | 2 H(+) + 5-amino-1-(5-phosphonato-D-ribosyl)imidazole-4-carboxylate <=> CO(2) + 5-amino-1-(5-phosphonato-D-ribosyl)imidazol-3-ium | intracellular | 4.1.1.21 | MetaCyc_GHRR_280_MONOMER or MetaCyc_GHRR_281_MONOMER | -
MNXR1064_i: ATP:carbamate phosphotransferase | 2 H(+) + carbamoyl phosphate(2-) + ADP <=> CO(2) + NH4(+) + ATP | intracellular | 2.7.2.2 | - | -
MNXR1403_i: Deoxyadenosine aminohydrolase | H(+) + H2O + 2'-deoxyadenosine <=> NH4(+) + 2'-deoxyinosine | intracellular | 3.5.4.17, 3.5.4.4 | lpa_00753 or lpa_00910 or MetaCyc_GHRR_1836_MONOMER or MetaCyc_GHRR_559_MONOMER or MetaCyc_GHRR_681_MONOMER | -
MNXR4527_i: Deoxyinosine:orthophosphate ribosyltransferase | hypoxanthine + 2-deoxy-alpha-D-ribose 1-phosphate(2-) <=> phosphate + 2'-deoxyinosine | intracellular | 2.4.2.1, 2.4.2.4 | - | -
MNXR466_i: Adenosine aminohydrolase | H(+) + H2O + adenosine <=> NH4(+) + inosine | intracellular | 3.5.4.4 | lpa_00753 or lpa_00910 or MetaCyc_GHRR_1836_MONOMER or MetaCyc_GHRR_559_MONOMER or MetaCyc_GHRR_681_MONOMER | -
MNXR3873_i: Inosine 5'-monophosphate phosphohydrolase | inosine + phosphate <=> IMP(2-) + H2O | intracellular | 3.1.3.1, 3.1.3.31, 3.1.3.5 | lpa_01914 or lpa_03910 | -
MNXR54990_i: IMP:L-aspartate ligase (GDP-forming) | H(+) + IMP(2-) + L-aspartate(1-) + GTP <=> 2 H(+) + GDP(2-) + N(6)-(1,2-dicarboxylatoethyl)-AMP(4-) + phosphate | intracellular | 6.3.4.4 | lpa_00742 or MetaCyc_GHRR_550_MONOMER | -
MNXR514_i: N6-(1,2-dicarboxyethyl)AMP AMP-lyase (fumarate-forming) | AMP + fumarate(2-) <=> N(6)-(1,2-dicarboxylatoethyl)-AMP(4-) | intracellular | 4.3.2.2 | lpa_01218 or MetaCyc_GHRR_905_MONOMER | -
MNXR55751_i: GDP phosphohydrolase | H2O + GDP(2-) <=> H(+) + GMP(3-) + phosphate | intracellular | 3.6.1.42, 3.6.1.5, 3.6.1.6 | lpa_01464 | -
MNXR2788_i: Xanthosine-5'-phosphate:ammonia ligase (AMP-forming) | 2 H(+) + diphosphate(3-) + GMP(3-) + AMP <=> NH4(+) + 5'-xanthylate(2-) + ATP | intracellular | 6.3.4.1, 6.3.5.2 | lpa_02490 or MetaCyc_GHRR_2383_MONOMER | -
MNXR2844_i: Guanine aminohydrolase | H(+) + H2O + guanine <=> NH4(+) + 9H-xanthine | intracellular | 3.5.4.3 | lpa_02897 or MetaCyc_GHRR_2136_MONOMER | -
MNXR2787_i: inosine-5'-phosphate:NADP+ oxidoreductase (aminating) | 2 H(+) + GMP(3-) + NADPH <=> IMP(2-) + NH4(+) + NADP(+) | intracellular | 1.6.6.8, 1.7.1.7 | MetaCyc_GHRR_3042_MONOMER | -
MNXR55750_i: IDP phosphohydrolase | H2O + IDP <=> H(+) + IMP(2-) + phosphate | intracellular | 3.1.3.2, 3.1.3.31, 3.6.1.15, 3.6.1.42, 3.6.1.5, 3.6.1.6, 3.6.1.9, 3.6.4.9 | lpa_01464 | -
MNXR3100_i: IMP:NAD+ oxidoreductase | H(+) + NADH(2-) + 5'-xanthylate(2-) <=> IMP(2-) + H2O + NAD(+) | intracellular | 1.1.1.205 | lpa_02491 or lpa_04128 or MetaCyc_GHRR_1838_MONOMER | -
MNXR55640_i: IMP:diphosphate phospho-D-ribosyltransferase | hypoxanthine + 5-phosphoribosyl diphosphate <=> diphosphate(3-) + IMP(2-) | intracellular | 2.4.2.8 | lpa_02213 or MetaCyc_GHRR_1628_MONOMER | -
MNXR3904_i: Inosine 5'-triphosphate pyrophosphohydrolase | H2O + ITP(3-) <=> H(+) + diphosphate(3-) + IMP(2-) | intracellular | 3.6.1.-, 3.6.1.19, 3.6.1.8 | lpa_03619 | -
MNXR3099_i: IMP 1,2-hydrolase (decyclizing) | IMP(2-) + H2O <=> 5-formamido-1-(5-phospho-D-ribosyl)imidazole-4-carboxamide(2-) | intracellular | 2.1.2.3, 3.5.4.10 | lpa_00707 or MetaCyc_GHRR_525_MONOMER | -
MNXR588_i: 10-Formyltetrahydrofolate:5'-phosphoribosyl-5-amino-4-imidazolecarboxamide formyltransferase | 10-formyltetrahydrofolate(2-) + 5-amino-1-(5-phospho-D-ribosyl)imidazole-4-carboxamide(2-) <=> 5-formamido-1-(5-phospho-D-ribosyl)imidazole-4-carboxamide(2-) + (6S)-5,6,7,8-tetrahydrofolate | intracellular | 2.1.2.3 | lpa_00707 or lpa_02415 or MetaCyc_GHRR_525_MONOMER | -
MNXR589_i: 5-formaminoimidazole-4-carboxamide-1-beta-D-ribofuranosyl 5'-monophosphate synthetase | ATP + 5-amino-1-(5-phospho-D-ribosyl)imidazole-4-carboxamide(2-) + formate <=> 5-formamido-1-(5-phospho-D-ribosyl)imidazole-4-carboxamide(2-) + ADP + phosphate | intracellular | 6.3.4.- | lpa_00707 | -
MNXR2551_i: 10-Formyltetrahydrofolate:5'-phosphoribosylglycinamide formyltransferase | H(+) + N(2)-formyl-N(1)-(5-phospho-D-ribosyl)glycinamide(2-) + (6S)-5,6,7,8-tetrahydrofolate <=> 10-formyltetrahydrofolate(2-) + N(1)-(5-phospho-D-ribosyl)glycinamide(1-) | intracellular | 2.1.2.2 | lpa_02415 or lpa_00707 or MetaCyc_GHRR_1782_MONOMER | -
MNXR4421_i: 5-Phospho-D-ribosylamine:glycine ligase (ADP-forming) | H(+) + N(1)-(5-phospho-D-ribosyl)glycinamide(1-) + ADP + phosphate <=> glycine + ATP + 5-phosphonato-D-ribosylaminium(1-) | intracellular | 6.3.4.13 | lpa_02416 or MetaCyc_GHRR_1783_MONOMER | -
MNXR56494_i: 5'-Inosinate phosphoribohydrolase | hypoxanthine + D-ribose 5-phosphate <=> IMP(2-) + H2O | intracellular | 3.2.2.12 | lpa_02213 | -
MNXR485_i: ATP diphosphate-lyase (cyclizing; 3',5'-cyclic-AMP-forming) | ATP <=> diphosphate(3-) + 3',5'-cyclic AMP(1-) | intracellular | 4.6.1.1 | lpa_01054 or lpa_01760 or lpa_01951 or lpa_02522 or MetaCyc_GHRR_783_MONOMER or MetaCyc_GHRR_1283_MONOMER or MetaCyc_GHRR_1426_MONOMER or MetaCyc_GHRR_1596_MONOMER or MetaCyc_GHRR_1858_MONOMER | -
MNXR4127_i: adenosine 3',5'-phosphate 5'-nucleotidohydrolase | H2O + 3',5'-cyclic AMP(1-) <=> H(+) + AMP | intracellular | 3.1.4.17, 3.1.4.53 | lpa_02830 or lpa_02841 | -
MNXR59150_i: ATP:polynucleotide adenylyltransferase | ATP + A 3'-phosphopolynucleotide <=> diphosphate(3-) + A 3'-phosphopolynucleotide | intracellular | 2.7.7.19, 2.7.7.48, 2.7.7.6 | lpa_00529 or lpa_00530 or lpa_00566 or lpa_02928 | -
MNXR59152_i: polyribonucleotide:phosphate adenylyltransferase | A 3'-phosphopolynucleotide + phosphate <=> A 3'-phosphopolynucleotide + ADP | intracellular | 2.7.7.8 | lpa_04036 | -
MNXR59154_i: polyribonucleotide:phosphate guanylyltransferase | A 3'-phosphopolynucleotide + phosphate <=> GDP(2-) + A 3'-phosphopolynucleotide | intracellular | 2.7.7.8 | lpa_04036 | -
MNXR59156_i: GTP:RNA guanylyltransferase (DNA-directed) | A 3'-phosphopolynucleotide + GTP <=> diphosphate(3-) + A 3'-phosphopolynucleotide | intracellular | 2.7.7.48, 2.7.7.6 | lpa_00529 or lpa_00530 or lpa_00566 or lpa_02928 | -
MNXR14582_i: Deoxyadenosine 5'-triphosphate:DNA deoxynucleotidyltransferase (DNA-directed) | diphosphate(3-) + DNA <=> dATP + DNA | intracellular | 2.7.7.7 | lpa_00002 or lpa_00148 or lpa_01451 or lpa_01988 or lpa_02036 or lpa_02058 or lpa_03851 or lpa_04013 | -
MNXR55765_i: ATP:dADP phosphotransferase | ATP + dADP <=> dATP + ADP | intracellular | 2.7.4.6 | lpa_02250 or lpa_00206 or MetaCyc_GHRR_1657_MONOMER | -
MNXR59224_i: dATP:pyruvate 2-O-phosphotransferase | pyruvate + dATP <=> H(+) + dADP + phosphoenolpyruvate | intracellular | 2.7.1.40 | lpa_00206 or lpa_02250 | -
MNXR55886_i: 2'-Deoxyadenosine 5'-diphosphate:oxidized-thioredoxin 2'-oxidoreductase | thioredoxin + ADP <=> thioredoxin disulfide + H2O + dADP | intracellular | 1.17.4.1 | lpa_02568 or lpa_02569 or MetaCyc_GHRR_1894_MONOMER or MetaCyc_GHRR_1895_MONOMER | -
MNXR55198_i: ATP:dAMP phosphotransferase | dADP + ADP <=> ATP + dAMP | intracellular | 2.7.4.11, 2.7.4.3 | lpa_02074 | -
MNXR3879_i: 2'-Deoxyadenosine 5'-monophosphate phosphohydrolase | H2O + dAMP <=> 2'-deoxyadenosine + phosphate | intracellular | 3.1.3.5 | lpa_01914 or lpa_03910 | -
MNXR1405_i: ATP:deoxyadenosine 5'-phosphotransferase | H(+) + dAMP + ADP <=> ATP + 2'-deoxyadenosine | intracellular | 2.7.1.74, 2.7.1.76 | lpa_01914 or lpa_03910 | -
MNXR4523_i: Deoxyadenosine:orthophosphate ribosyltransferase | adenine + 2-deoxy-alpha-D-ribose 1-phosphate(2-) <=> 2'-deoxyadenosine + phosphate | intracellular | 2.4.2.1, 2.4.2.4 | - | -
MNXR59293_i: dGTP:pyruvate 2-O-phosphotransferase | pyruvate + dGTP(3-) <=> H(+) + dGDP + phosphoenolpyruvate | intracellular | 2.7.1.40 | lpa_00206 or lpa_02250 | -
MNXR55762_i: ATP:dGDP phosphotransferase | H(+) + ATP + dGDP <=> dGTP(3-) + ADP | intracellular | 2.7.4.6 | lpa_02250 or lpa_00206 or MetaCyc_GHRR_1657_MONOMER | -
MNXR14583_i: Deoxyguanosine 5'-triphosphate:DNA deoxynucleotidyltransferase (DNA-directed) | diphosphate(3-) + DNA <=> dGTP(3-) + DNA | intracellular | 2.7.7.7 | lpa_00002 or lpa_00148 or lpa_01451 or lpa_01988 or lpa_02036 or lpa_02058 or lpa_03851 or lpa_04013 | -
MNXR56050_i: XMP:pyrophosphate phosphoribosyltransferase | 9H-xanthine + 5-phosphoribosyl diphosphate <=> diphosphate(3-) + 5'-xanthylate(2-) | intracellular | 2.4.2.22, 2.4.2.8 | lpa_02213 | -
MNXR55611_i: GMP:diphosphate 5-phospho-alpha-D-ribosyltransferase | guanine + 5-phosphoribosyl diphosphate <=> diphosphate(3-) + GMP(3-) | intracellular | 2.4.2.22, 2.4.2.7, 2.4.2.8 | lpa_02213 or MetaCyc_GHRR_1628_MONOMER | -
MNXR3882_i: Guanosine 5'-monophosphate phosphohydrolase | guanosine + phosphate <=> GMP(3-) + H2O | intracellular | 3.1.3.1, 3.1.3.2, 3.1.3.25, 3.1.3.31, 3.1.3.5, 3.1.3.6, 3.6.1.11 | lpa_01914 or lpa_03910 | -
MNXR55568_i: ATP:GMP phosphotransferase | H(+) + GMP(3-) + ATP <=> GDP(2-) + ADP | intracellular | 2.7.4.8 | lpa_02929 or MetaCyc_GHRR_2163_MONOMER | -
MNXR55843_i: guanosine-3',5'-bis(diphosphate) 3'-diphosphohydrolase | H(+) + guanosine 3',5'-bis(diphosphate) + H2O <=> diphosphate(3-) + GDP(2-) | intracellular | 3.1.7.2 | lpa_02927 or MetaCyc_GHRR_2161_MONOMER | -
MNXR55786_i: GTP phosphohydrolase | H(+) + H2O + GTP <=> H(+) + GDP(2-) + phosphate | intracellular | 3.6.1.15, 3.6.1.3, 3.6.1.5, 3.6.5.-, 3.6.5.1, 3.6.5.2, 3.6.5.3, 3.6.5.4, 3.6.5.5, 3.6.5.6, 3.6.5.n1 | lpa_01464 or MetaCyc_GHRR_11_MONOMER or MetaCyc_GHRR_390_MONOMER or MetaCyc_GHRR_2842_MONOMER | -
MNXR55757_i: ATP:GDP phosphotransferase | H(+) + GTP + ADP <=> ATP + GDP(2-) | intracellular | 2.7.4.6, 2.7.4.8 | lpa_02250 or lpa_00206 or MetaCyc_GHRR_1657_MONOMER | -
MNXR3897_i: GTP diphosphohydrolase (diphosphate-forming) | H2O + GTP <=> H(+) + diphosphate(3-) + GMP(3-) | intracellular | 3.5.4.25, 3.6.1.19, 3.6.1.55, 3.6.1.8, 3.6.1.9 | lpa_03619 | -
MNXR4130_i: Guanosine 3',5'-cyclic phosphate 5'-nucleotidohydrolase | H2O + 3',5'-cyclic GMP(1-) <=> H(+) + GMP(3-) | intracellular | 3.1.4.17, 3.1.4.35 | lpa_02830 or lpa_02841 | -
MNXR3896_i: XTP pyrophosphohydrolase | H(+) + diphosphate(3-) + 5'-xanthylate(2-) <=> XTP(3-) + H2O | intracellular | 3.6.1.-, 3.6.1.19 | lpa_03619 | -
MNXR55792_i: 2'-Deoxyinosine-5'-triphosphate pyrophosphohydrolase | dITP + H2O <=> H(+) + diphosphate(3-) + dIMP | intracellular | 3.6.1.-, 3.6.1.19 | lpa_03619 | -
MNXR2843_i: GTP diphosphate-lyase (cyclizing; 3',5'-cyclic-GMP-forming) | diphosphate(3-) + 3',5'-cyclic GMP(1-) <=> GTP | intracellular | 4.6.1.1, 4.6.1.2 | lpa_01054 or lpa_01760 or lpa_01951 or lpa_02522 or MetaCyc_GHRR_1198_MONOMER or MetaCyc_GHRR_2639_MONOMER | -
MNXR54984_i: AMP:diphosphate phospho-D-ribosyltransferase | adenine + 5-phosphoribosyl diphosphate <=> diphosphate(3-) + AMP | intracellular | 2.4.2.7, 2.4.2.8 | - | -
MNXR4764_i: ATP:sulfate adenylyltransferase | H(+) + ATP + sulfate <=> diphosphate(3-) + adenosine 5'-phosphosulfate | intracellular | 2.7.7.4 | MetaCyc_GHRR_1680_MONOMER | -
MNXR513_i: ATP:adenylylsulfate 3'-phosphotransferase | H(+) + 3'-phosphoadenosine-5'-phosphosulfate + ADP <=> adenosine 5'-phosphosulfate + ATP | intracellular | 2.7.1.25 | - | -
MNXR3872_i: Xanthosine 5'-phosphate phosphohydrolase | H2O + 5'-xanthylate(2-) <=> xanthosine + phosphate | intracellular | 3.1.3.5 | lpa_01914 or lpa_03910 | -
MNXR4528_i: Xanthosine:orthophosphate ribosyltransferase | 9H-xanthine + alpha-D-ribose 1-phosphate(2-) <=> xanthosine + phosphate | intracellular | 2.4.2.-, 2.4.2.1 | lpa_02100 or MetaCyc_GHRR_1541_MONOMER | -
MNXR4526_i: inosine:phosphate alpha-D-ribosyltransferase | hypoxanthine + alpha-D-ribose 1-phosphate(2-) <=> inosine + phosphate | intracellular | 2.4.2.1, 2.4.2.15, 2.4.2.44 | - | -
MNXR55861_i: ATP:D-ribose-5-phosphate diphosphotransferase | H(+) + AMP + 5-phosphoribosyl diphosphate <=> ATP + D-ribose 5-phosphate | intracellular | 2.7.6.1 | lpa_00861 or lpa_01559 or MetaCyc_GHRR_649_MONOMER or MetaCyc_GHRR_1143_MONOMER | -
MNXR55844_i: D-Ribose 1,5-phosphomutase | alpha-D-ribose 1-phosphate(2-) <=> D-ribose 5-phosphate | intracellular | 5.4.2.2, 5.4.2.7 | lpa_01002 or MetaCyc_GHRR_748_MONOMER | -
MNXR54983_i: ADP-ribose ribophosphohydrolase | H2O + ADP-D-ribose <=> 2 H(+) + AMP + D-ribose 5-phosphate | intracellular | 3.6.1.-, 3.6.1.13, 3.6.1.21, 3.6.1.53 | lpa_03370 | -
MNXR515_i: 1-(5'-Phosphoribosyl)-5-amino-4-(N-succinocarboxamide)-imidazole AMP-lyase | (2S)-2-[5-amino-1-(5-O-phosphonato-beta-D-ribosyl)imidazole-4-carboxamido]succinate <=> 5-amino-1-(5-phospho-D-ribosyl)imidazole-4-carboxamide(2-) + fumarate(2-) | intracellular | 4.3.2.2 | lpa_01218 or MetaCyc_GHRR_905_MONOMER | -
MNXR4425_i: 1-(5-Phosphoribosyl)-5-amino-4-carboxyimidazole:L-aspartate ligase (ADP-forming) | H(+) + (2S)-2-[5-amino-1-(5-O-phosphonato-beta-D-ribosyl)imidazole-4-carboxamido]succinate + ADP + phosphate <=> ATP + L-aspartate(1-) + 5-amino-1-(5-phosphonato-D-ribosyl)imidazole-4-carboxylate | intracellular | 6.3.2.6 | lpa_02418 or MetaCyc_GHRR_1785_MONOMER | -
MNXR591_i: 5-carboxyamino-1-(5-phospho-D-ribosyl)imidazole carboxymutase | 5-amino-1-(5-phosphonato-D-ribosyl)imidazole-4-carboxylate <=> 5-carboxylatoamino-1-(5-O-phosphonato-D-ribosyl)imidazole(3-) | intracellular | 5.4.99.18 | lpa_00401 or MetaCyc_GHRR_281_MONOMER | -
MNXR892_i: ATP phosphohydrolase | H2O + ATP <=> H(+) + ADP + phosphate | intracellular | 3.6.3.6 | lpa_01464 or MetaCyc_GHRR_2739_MONOMER or MetaCyc_GHRR_1964_MONOMER or MetaCyc_GHRR_334_MONOMER or MetaCyc_GHRR_1370_MONOMER or MetaCyc_GHRR_2857_MONOMER or MetaCyc_GHRR_3041_MONOMER or MetaCyc_GHRR_2663_MONOMER | -
MNXR883_i: ATP:ADP phosphatransferase | ATP + ADP <=> ATP + ADP | intracellular | 2.4.2.12, 2.7.4.6, 3.6.4.10 | lpa_02250 or lpa_00206 | -
MNXR890_i: ADP phosphohydrolase | H2O + ADP <=> H(+) + AMP + phosphate | intracellular | 3.1.3.1, 3.1.3.10, 3.1.3.2, 3.1.3.26, 3.1.3.31, 3.1.3.49, 3.1.3.8, 3.1.4.1, 3.1.4.16, 3.1.4.37, 3.6.1.1, 3.6.1.15, 3.6.1.18, 3.6.1.22, 3.6.1.42, 3.6.1.5, 3.6.1.53, 3.6.1.6, 3.6.1.9, 3.6.3.32, 3.6.4.2, 3.6.4.9 | lpa_01464 or MetaCyc_GHRR_1080_MONOMER | -
MNXR479_i: ATP:AMP phosphotransferase | AMP + ATP <=> 2 ADP | intracellular | 2.7.4.3 | lpa_02074 or MetaCyc_GHRR_1518_MONOMER | -
MNXR734_i: P1,P4-bis(5'-adenosyl)-tetraphosphate nucleotidebisphosphohydrolase | 2 H(+) + 2 ADP <=> P(1),P(4)-bis(5'-adenosyl) tetraphosphate(4-) + H2O | intracellular | 3.6.1.41 | lpa_04279 or MetaCyc_GHRR_3151_MONOMER | -
MNXR55758_i: ATP:dIDP phosphotransferase | dIDP + ATP <=> dITP + ADP | intracellular | 2.7.4.6 | lpa_02250 | -
MNXR486_i: ATP:adenosine 5'-phosphotransferase | H(+) + AMP + ADP <=> adenosine + ATP | intracellular | 2.7.1.20, 2.7.1.74 | lpa_01914 or lpa_03910 | -
MNXR3880_i: Adenosine 5'-monophosphate phosphohydrolase | adenosine + phosphate <=> AMP + H2O | intracellular | 3.1.3.1, 3.1.3.2, 3.1.3.31, 3.1.3.5, 3.1.3.6, 3.6.1.11, 3.6.1.5, 3.6.1.9 | lpa_01914 or lpa_03910 | -
MNXR4522_i: Adenosine:phosphate alpha-D-ribosyltransferase | adenosine + phosphate <=> adenine + alpha-D-ribose 1-phosphate(2-) | intracellular | 2.4.2.1, 2.4.2.28 | - | -
MNXR4524_i: guanosine:phosphate alpha-D-ribosyltransferase | guanine + alpha-D-ribose 1-phosphate(2-) <=> guanosine + phosphate | intracellular | 2.4.2.1, 2.4.2.15 | MetaCyc_GHRR_1541_MONOMER | -
MNXR55609_i: guanosine 3'-diphosphate 5'-triphosphate 5'-phosphohydrolase | 2 H(+) + guanosine 3',5'-bis(diphosphate) + phosphate <=> H(+) + guanosine 3'-diphosphate 5'-triphosphate + H2O | intracellular | 3.6.1.11, 3.6.1.40 | - | -
MNXR55610_i: ATP:GTP 3'-diphosphotransferase | H(+) + AMP + guanosine 3'-diphosphate 5'-triphosphate <=> ATP + GTP | intracellular | 2.7.6.5 | lpa_02124 or MetaCyc_GHRR_1563_MONOMER | -
MNXR55766_i: ATP:IDP phosphotransferase | H(+) + ATP + IDP <=> ITP(3-) + ADP | intracellular | 2.7.4.6 | lpa_02250 | -
MNXR55782_i: ITP phosphohydrolase | H2O + ITP(3-) <=> H(+) + phosphate + IDP | intracellular | 3.1.3.2, 3.6.1.15, 3.6.1.28, 3.6.1.3, 3.6.1.5, 3.6.1.6, 3.6.1.9, 3.6.4.1, 3.6.4.13, 3.6.4.2, 3.6.4.8, 3.6.4.9, 3.6.5.3, 3.6.5.6 | lpa_01464 | -